EMBL GEMs Roseburia intestinalis L1 82: Histidine metabolism
Organism: Roseburia intestinalis L1 82
10 reactions and 12 genes.
The model file names no subsystems; reactions are grouped by the subsystem or pathway that their identifiers have in BiGG, VMH, KEGG or MetaCyc, so a group may be only a fragment of its pathway.

1. Allantoate amidinohydrolase  reversible (ALLTAHr), EC 3.5.3.4
   Allantoate + H2O ⇌ (-)-Ureidoglycolate + Urea  (cytosol)

2. 1-(5-phosphoribosyl)-5-[(5-phosphoribosylamino)methylideneamino)imidazole-4-carboxamide isomerase (PRMICI), EC 5.3.1.16
   1-(5-Phosphoribosyl)-5-[(5-phosphoribosylamino)methylideneamino]imidazole-4-carboxamide ⇌ 5-[(5-phospho-1-deoxyribulos-1-ylamino)methylideneamino]-1-(5-phosphoribosyl)imidazole-4-carboxamide  (cytosol)
   Genes: WP_006856977.1

3. Imidazole-glycerol-3-phosphate synthase (IG3PS), EC 4.1.3.-
   L-Glutamine + 5-[(5-phospho-1-deoxyribulos-1-ylamino)methylideneamino]-1-(5-phosphoribosyl)imidazole-4-carboxamide → 5-Amino-1-(5-Phospho-D-ribosyl)imidazole-4-carboxamide + D-erythro-1-(Imidazol-4-yl)glycerol 3-phosphate + L-Glutamate + H+  (cytosol)
   Genes: WP_006855758.1 or WP_006855759.1 or (WP_006855758.1 and WP_006855759.1) or (WP_006855758.1 and WP_006857358.1)

4. Imidazoleglycerol-phosphate dehydratase (IGPDH), EC 4.2.1.19
   D-erythro-1-(Imidazol-4-yl)glycerol 3-phosphate → H2O + 3-(Imidazol-4-yl)-2-oxopropyl phosphate  (cytosol)
   Genes: WP_015520729.1

5. Histidinol-phosphate transaminase (HSTPT), EC 2.6.1.9
   L-Glutamate + 3-(Imidazol-4-yl)-2-oxopropyl phosphate → 2-Oxoglutarate + L-Histidinol phosphate  (cytosol)
   Genes: WP_006855248.1

6. Histidinol-phosphatase (HISTP), EC 3.1.3.15
   H2O + L-Histidinol phosphate → L-Histidinol + Phosphate  (cytosol)
   Genes: WP_006858107.1 or WP_006858287.1

7. Histidinol dehydrogenase (HISTD), EC 1.1.1.23
   H2O + L-Histidinol + 2 Nicotinamide adenine dinucleotide → 3 H+ + L-Histidine + 2 Nicotinamide adenine dinucleotide - reduced  (cytosol)
   Genes: WP_006856073.1

8. Phosphoribosylpyrophosphate synthetase (PRPPS), EC 2.7.6.1
   ATP + Alpha-D-Ribose 5-phosphate ⇌ AMP + H+ + 5-Phospho-alpha-D-ribose 1-diphosphate  (cytosol)
   Genes: WP_006856273.1

9. ATP phosphoribosyltransferase (ATPPRT), EC 2.4.2.17
   ATP + 5-Phospho-alpha-D-ribose 1-diphosphate → Diphosphate + 1-(5-Phosphoribosyl)-ATP  (cytosol)
   Genes: WP_006856072.1

10. Phosphoribosyl-ATP pyrophosphatase (PRATPP), EC 3.6.1.31
   H2O + 1-(5-Phosphoribosyl)-ATP → H+ + Diphosphate + 1-(5-Phosphoribosyl)-AMP  (cytosol)
   Genes: WP_006856075.1